1262829.0 (lanl/friendlyNets): Exchange and demand reactions
Organism: Clostridium sp. CAG:628
61 reactions.

Boundary reactions, extracellular space, both ways: Pb; Cd2+; H+; Ca2+; Cu2+; L-Arginine; Ornithine; Phosphate; Na+; Hg2+; H2O; Mg; fe3; CO2.
Boundary reactions, cytosol, leaves the system: Biomass; glycogen(n-1); S-Adenosyl-4-methylthio-2-oxobutanoate.
Boundary reactions, extracellular space, enters the system: L-Lysine; Gly-Gln; NADP; CMP; Mn2+; Ciliatine; ABEE; Ala-Gln; Spermidine; Folate; L-Histidine; Riboflavin; dATP; L-Tryptophan; AMP; K+; Thiamine phosphate; 5-Aminolevulinate; GSH; meso-2,6-Diaminopimelate; TTP; Zn2+; Co2+; CoA; Ala-Leu; Ala-His; BET; GTP; 8-Amino-7-oxononanoate; Heme; L-Tyrosine; Glycogen; Cl-; met-L-ala-L; L-Isoleucine; L-Valine; Fe2+; gly-asn-L; S-Adenosyl-L-methionine; L-Phenylalanine; 4-Hydroxybenzoate; 1,2-Diacyl-sn-glycerol dioctadecanoyl; Ala-Ala.
Boundary reactions, extracellular space, leaves the system: 7-8-Diaminononanoate.